Biosynthesis of various plant secondary metabolites - Stenotrophomonas sp. P2112
KEGG pathway stez00999
Organism: Stenotrophomonas sp. P2112 (Prokaryotes > Bacteria > other Gammaproteobacteria > Stenotrophomonas)
The steps and any description are KEGG's general ones. This genome's genes are matched to them by orthology.
Only part of this genome's gene assignments is listed here.
Class: Metabolism > Biosynthesis of other secondary metabolites

[Reactions]
- L-Methionine => S-Adenosyl-L-methionine. Orthophosphate + Diphosphate + S-Adenosyl-L-methionine <=> ATP + L-Methionine + H2O (R00177, EC 2.5.1.6). Catalysed by S-adenosylmethionine synthetase: metK (ACEPA4_03375).
- cis-beta-D-Glucosyl-2-hydroxycinnamate => cis-2-Hydroxycinnamate. cis-beta-D-Glucosyl-2-hydroxycinnamate + H2O <=> cis-2-Hydroxycinnamate + D-Glucose (R04998, EC 3.2.1.21). Catalysed by beta-glucosidase: ACEPA4_01895, ACEPA4_10435.
- 3-Dehydroshikimate => 3,5-Dehydroshikimate. 3-Dehydroshikimate + NADP+ <=> 3,5-Dehydroshikimate + NADPH + H+ (R12885, EC 1.1.1.25). Catalysed by shikimate dehydrogenase: aroE (ACEPA4_19165).
